AGORA2 Enterococcus faecium UAA720: Thiamine metabolism
Organism: Enterococcus faecium UAA720
5 reactions and 6 genes.

reaction | equation | compartment | EC | gene rule | PMID
hydroxymethylpyrimidine kinase (ATP) | 4-Amino-5-hydroxymethyl-2-methylpyrimidine + ATP => 4-Amino-2-methyl-5-phosphomethylpyrimidine + ADP + proton | cytosol | 2.7.1.49 | SK9_RS07660 | -
phosphomethylpyrimidine kinase | 4-Amino-2-methyl-5-phosphomethylpyrimidine + ATP => 2-Methyl-4-amino-5-hydroxymethylpyrimidine diphosphate + ADP | cytosol | 2.7.4.7 | 1157458.3.1666_18.peg | -
tRNA uracil 4-sulfurtransferase | Adenylyl-[ThiS protein] + S-sulfanylcysteine-[IscS protein] + Nicotinamide adenine dinucleotide phosphate - reduced <=> AMP + HS-[IscS protein] + Nicotinamide adenine dinucleotide phosphate + Thiocarboxy-[ThiS protein] | cytosol | - | 1157458.3.2822_15.peg | -
thiazole phosphate synthesis | ATP + L-cysteine + 1-deoxy-D-xylulose 5-phosphate + L-tyrosine => 4-Hydroxy-benzyl alcohol + 4-Methyl-5-(2-phosphoethyl)-thiazole + L-alanine + AMP + Carbon dioxide + Water + proton + Diphosphate | cytosol | - | unknown genes and (SK9_RS13095 or SK9_RS13590) and unknown genes | -
Thiamin Pyrophosphokinase (Ec 2.7.6.2) | ATP + Thiamin => AMP + proton + Thiamine diphosphate | cytosol | 2.7.6.2 | SK9_RS03585 | -

Genes: SK9_RS07660, 1157458.3.1666_18.peg, 1157458.3.2822_15.peg, SK9_RS13095, SK9_RS13590, SK9_RS03585